A KEGG organism pathway
Organism: Streptomyces sp. VB1 (Prokaryotes > Bacteria > Actinomycetota > Streptomyces)
The steps and any description are KEGG's general ones. This genome's genes are matched to them by orthology.
Only part of this genome's gene assignments is listed here.

## Reactions
- Dolichyl phosphate D-mannose + [Protein]-L-serine <=> Dolichyl phosphate + G13027 (R07620, EC 2.4.1.109). Catalysed by dolichyl-phosphate-mannose-protein mannosyltransferase: OH133_22855.

Name of this pathway: Other types of O-glycan biosynthesis - Streptomyces sp. VB1
KEGG pathway stvb00514
Class: Metabolism > Glycan biosynthesis and metabolism

O-linked glycosylation is the attachment of monosaccharides to the hydroxyl groups of amino acids, mostly serine and threonine, and is found in eukaryotes, archaea and bacteria. O-glycans exhibit diverse types of modifications where the innermost monosaccharide is N-acetylgalactosamine (map00512), mannose in mammals (map00515), and others (this map) including N-acetylglucosamine, fucose, glucose, galactose, mannose in yeast and arabinose in plants.
